AGORA2 Salmonella enterica subsp enterica serovar Dublin str SL1438: Galactose metabolism
Organism: Salmonella enterica subsp enterica serovar Dublin str SL1438
12 reactions and 20 genes.

1. galactose-6-phosphate isomerase, EC 5.3.1.26
   6-Phospho-D-galactose <=> D-Tagatose 6-phosphate  (cytosol)
   Genes: WP_000151704.1 or SEEDSL_RS47110

2. Galactitol-1-phosphate dehydrogenase, EC 1.1.1.251
   Galactitol 1-phosphate + Nicotinamide adenine dinucleotide <=> proton + Nicotinamide adenine dinucleotide - reduced + D-Tagatose 6-phosphate  (cytosol)
   Genes: (WP_000844176.1 or SEEDSL_RS31850) or (SEEDSL_RS31850 or WP_000844176.1)

3. galactonate dehydratase, EC 4.2.1.6
   D-Galactonate => 2-Dehydro-3-deoxy-D-galactonate + Water  (cytosol)
   Genes: SEEDSL_RS36370 or SEEDSL_RS36370

4. 2-dehydro-3-deoxygalactonokinase, EC 2.7.1.58
   2-Dehydro-3-deoxy-D-galactonate + ATP => 2-Dehydro-3-deoxy-D-galactonate 6-phosphate + ADP + proton  (cytosol)
   Genes: SEEDSL_RS36360

5. 2-dehydro-3-deoxy-6-phosphogalactonate aldolase, EC 4.1.2.21
   2-Dehydro-3-deoxy-D-galactonate 6-phosphate <=> Glyceraldehyde 3-phosphate + Pyruvate  (cytosol)
   Genes: SEEDSL_RS36365 or SEEDSL_RS36505

6. Galactokinase, EC 2.7.1.6
   ATP + D-Galactose => ADP + D-galactopyranose 1-phosphate + proton  (cytosol)
   Genes: SEEDSL_RS28600 or WP_001049364.1

7. Galactose-1-Phosphate Uridylyltransferase, EC 2.7.7.10, 2.7.7.64
   D-galactopyranose 1-phosphate + proton + UTP <=> Diphosphate + UDP-D-galactose(2-)  (cytosol)
   Genes: SEEDSL_RS28595 or WP_000187473.1

8. UDPglucose 4-Epimerase, EC 5.1.3.2
   UDPglucose <=> UDP-D-galactose(2-)  (cytosol)
   Genes: WP_001265465.1 or SEEDSL_RS28590 or SEEDSL_RS43605

9. UDPglucose-Hexose-1-Phosphate Uridylyltransferase, EC 2.7.7.12
   D-galactopyranose 1-phosphate + UDPglucose <=> D-Glucose 1-phosphate + UDP-D-galactose(2-)  (cytosol)

10. UTP-Glucose-1-Phosphate Uridylyltransferase, EC 2.7.7.9
   D-Glucose 1-phosphate + proton + UTP <=> Diphosphate + UDPglucose  (cytosol)
   Genes: WP_000981469.1 or SEEDSL_RS38760 or WP_000729450.1 or SEEDSL_RS43650

11. galactitol-1-phosphate:NAD+ oxidoreductase
   Galactitol 1-phosphate + Nicotinamide adenine dinucleotide <=> L-Tagatose 6-phosphate + Nicotinamide adenine dinucleotide - reduced  (cytosol)
   Genes: WP_000844176.1 or SEEDSL_RS31850

12. 1,4-Lactone hydroxyacylhydrolase
   1,4-Lactone + Water <=> 4-Hydroxyacid + proton  (cytosol)
   Genes: WP_000560527.1

Genes: SEEDSL_RS36360, SEEDSL_RS36365, SEEDSL_RS36505, WP_000151704.1, SEEDSL_RS47110, SEEDSL_RS36370, SEEDSL_RS28600, WP_001049364.1, SEEDSL_RS28595, WP_000187473.1, WP_000981469.1, SEEDSL_RS38760, WP_000729450.1, SEEDSL_RS43650, WP_000844176.1, SEEDSL_RS31850, WP_000560527.1, WP_001265465.1, SEEDSL_RS28590, SEEDSL_RS43605